One subsystem of AGORA 1.03 Pediococcus pentosaceus ATCC 25745, a genome-scale metabolic model of Pediococcus pentosaceus ATCC 25745: 4 reactions and 4 genes.

- Adenine + 5-Phospho-alpha-D-ribose 1-diphosphate → AMP + Diphosphate in the cytosol. Adenine Phosphoribosyltransferase (EC 2.4.2.7, 2.4.2.8), encoded by g.647.peg.430.
- Guanine + 5-Phospho-alpha-D-ribose 1-diphosphate → GMP + Diphosphate in the cytosol. Guanine Phosphoribosyltransferase (EC 2.4.2.22, 2.4.2.7, 2.4.2.8), encoded by g.647.peg.981.
- Hypoxanthine + 5-Phospho-alpha-D-ribose 1-diphosphate → IMP + Diphosphate in the cytosol. Hypoxanthine Phosphoribosyltransferase (Hypoxanthine) (EC 2.4.2.8), encoded by g.647.peg.981.
- 5-Phospho-alpha-D-ribose 1-diphosphate + uracil → Diphosphate + UMP in the cytosol. uracil phosphoribosyltransferase (EC 2.4.2.9), encoded by (g.647.peg.465 or g.647.peg.1451) and g.647.peg.1451.

Subsystem: Nucleotide salvage pathway